NT5011 (franciscozorrilla/melanie_screen_GEMs): Alternate Carbon Metabolism
Organism: an organism or community that the file does not name
101 reactions and 78 genes.
The model file names no subsystems; reactions are grouped by the subsystem or pathway that their identifiers have in BiGG, VMH, KEGG or MetaCyc, so a group may be only a fragment of its pathway.

1. 5-dehydro-D-gluconate reductase, EC 1.1.1.69
   5-Dehydro-D-gluconate + H+ + NADPH <-> D-Gluconate + NADP+  (cytosol)
   Genes: NZ_LR027880_1_1804

2. Gluconokinase, EC 2.7.1.12
   ATP + D-Gluconate -> 6-Phospho-D-gluconate + ADP + H+  (cytosol)

3. Arabinose-5-phosphate isomerase, EC 5.3.1.13
   D-Ribulose 5-phosphate <-> D-Arabinose 5-phosphate  (cytosol)

4. Alpha-amylase (periplasm)
   1,4-alpha-D-glucan -> Maltohexaose  (periplasm)

5. Arbutin 6-phosphate glucohydrolase, EC 3.2.1.86
   Arbutin 6-phosphate + H2O -> D-Glucose 6-phosphate + Hydroquinone  (cytosol)

6. Phosphoglucomutase, EC 5.4.2.5
   D-Glucose 1-phosphate <-> D-Glucose 6-phosphate  (cytosol)
   Genes: NZ_LR027880_1_1258 or NZ_LR027880_1_3552

7. N-acetylmuramate 6-phosphate hydrolase, EC 4.2.1.126
   N-acetylmuramate 6-phosphate + H2O -> N-Acetyl-D-glucosamine 6-phosphate + D-Lactate  (cytosol)

8. N-acetylglucosamine-6-phosphate deacetylase, EC 3.5.1.25
   N-Acetyl-D-glucosamine 6-phosphate + H2O -> Acetate + D-Glucosamine 6-phosphate  (cytosol)
   Genes: NZ_LR027880_1_3679

9. Glucosamine-6-phosphate deaminase, EC 3.5.99.6
   D-Glucosamine 6-phosphate + H2O -> D-Fructose 6-phosphate + Ammonium  (cytosol)
   Genes: NZ_LR027880_1_3680

10. D-fructose 6-phosphate phosphatase
   D-Fructose 6-phosphate + H2O -> D-Fructose + Phosphate  (cytosol)
   Genes: NZ_LR027880_1_48

11. Hexokinase (D-fructose:ATP), EC 2.7.1.4
   ATP + D-Fructose -> ADP + D-Fructose 6-phosphate + H+  (cytosol)
   Genes: NZ_LR027880_1_3922 or NZ_LR027880_1_669

12. Mannitol-1-phosphate 5-dehydrogenase, EC 1.1.1.17
   D-Mannitol 1-phosphate + NAD+ <-> D-Fructose 6-phosphate + H+ + NADH  (cytosol)

13. Mannose-6-phosphate isomerase, EC 5.3.1.8
   D-Mannose 6-phosphate <-> D-Fructose 6-phosphate  (cytosol)
   Genes: NZ_LR027880_1_1073

14. Sorbitol-6-phosphate dehydrogenase, EC 1.1.1.140
   NAD+ + D-Sorbitol 6-phosphate <-> D-Fructose 6-phosphate + H+ + NADH  (cytosol)

15. N-acetylmannosamine 6-phosphate epimerase, EC 5.1.3.9
   N-Acetyl-D-mannosamine 6-phosphate <-> N-Acetyl-D-glucosamine 6-phosphate  (cytosol)

16. N-Acetylneuraminate lyase, EC 4.1.3.3
   N-Acetylneuraminate -> N-Acetyl-D-mannosamine + Pyruvate  (cytosol)

17. N-acetyl-D-mannosamine kinase, EC 2.7.1.60
   N-Acetyl-D-mannosamine + ATP -> N-Acetyl-D-mannosamine 6-phosphate + ADP + H+  (cytosol)
   Genes: NZ_LR027880_1_561

18. Methylisocitrate lyase, EC 4.1.3.30
   Methylisocitrate <-> Pyruvate + Succinate  (cytosol)

19. 3-oxoacid CoA-transferase (Succinyl-CoA: 3-methylbutanoate)
   Succinyl-CoA + 3-Methylbutanoic acid <-> Succinate + Isovaleryl-CoA  (cytosol)
   Genes: NZ_LR027880_1_397

20. 4-methyl-2-oxopentaoate dehydrogenase (ferredoxin)
   4-Methyl-2-oxopentanoate + CoA + Ferredoxin (oxidized form 4:2) <-> CO2 + H+ + Isovaleryl-CoA + Ferredoxin (reduced form 4:2)  (cytosol)

21. Pyruvate synthase
   2-Oxobutanoate + CoA + Ferredoxin (oxidized form 4:2) <-> CO2 + H+ + Propanoyl-CoA + Ferredoxin (reduced form 4:2)  (cytosol)

22. 2-methylcitrate synthase, EC 2.3.3.5
   H2O + Oxaloacetate + Propanoyl-CoA -> 2-Methylcitrate + CoA + H+  (cytosol)
   Genes: NZ_LR027880_1_1606 or NZ_LR027880_1_3755

23. Propanoyl-CoA: succinate CoA-transferase, EC 2.8.3.1
   Propanoyl-CoA + Succinate -> Propionate (n-C3:0) + Succinyl-CoA  (cytosol)
   Genes: NZ_LR027880_1_397

24. Acetate-CoA ligase (ADP-forming), EC 6.2.1.13
   ATP + CoA + Propionate (n-C3:0) -> ADP + Phosphate + Propanoyl-CoA  (cytosol)

25. Phosphate acetyltransferase, EC 2.3.1.8
   Phosphate + Propanoyl-CoA -> CoA + Propanoyl phosphate  (cytosol)
   Genes: NZ_LR027880_1_141

26. Propionate kinase, EC 2.7.2.15
   ADP + Propanoyl phosphate <-> ATP + Propionate (n-C3:0)  (cytosol)
   Genes: NZ_LR027880_1_3042

27. Alcohol dehydrogenase (methanol), EC 1.1.1.244
   Methanol + NAD+ <-> Formaldehyde + H+ + NADH  (cytosol)

28. Alcohol dehydrogenase (glycerol), EC 1.1.1.72
   D-Glyceraldehyde + H+ + NADH <-> Glycerol + NAD+  (cytosol)
   Genes: NZ_LR027880_1_2623

29. Glycerol kinase, EC 2.7.1.30
   ATP + Glycerol -> ADP + Glycerol 3-phosphate + H+  (cytosol)
   Genes: NZ_LR027880_1_107

30. Glycerol-3-phosphatase, EC 3.1.3.21
   Glycerol 3-phosphate + H2O -> Glycerol + Phosphate  (cytosol)
   Genes: NZ_LR027880_1_48

31. Alcohol dehydrogenase (butanol), EC 1.1.1, 1.1.1.-
   NAD+ + Butanol <-> Butanal + H+ + NADH  (cytosol)

32. Aldehyde dehydrogenase (butanal, NAD)
   Butanal + H2O + NAD+ -> Butyrate (n-C4:0) + 2 H+ + NADH  (cytosol)

33. Allantoate amidohydrolase, EC 3.5.3.9
   Allantoate + 2 H+ + 2 H2O -> CO2 + 2 Ammonium + (-)-Ureidoglycolate  (cytosol)

34. Altronate hydrolase, EC 4.2.1.7
   D-Altronate -> 2-Dehydro-3-deoxy-D-gluconate + H2O  (cytosol)
   Genes: NZ_LR027880_1_1803

35. 2-dehydro-3-deoxygluconokinase, EC 2.7.1.45
   2-Dehydro-3-deoxy-D-gluconate + ATP -> 2-Dehydro-3-deoxy-D-gluconate 6-phosphate + ADP + H+  (cytosol)
   Genes: NZ_LR027880_1_3131

36. L-fucose isomerase, EC 5.3.1.3
   D Arabinose <-> D-Ribulose  (cytosol)
   Genes: NZ_LR027880_1_1914

37. L-arabinose isomerase, EC 5.3.1.4
   L-Arabinose <-> L-Ribulose  (cytosol)
   Genes: NZ_LR027880_1_1265

38. L-ribulokinase (L-ribulose), EC 2.7.1.16
   ATP + L-Ribulose -> ADP + H+ + L-Ribulose 5-phosphate  (cytosol)
   Genes: NZ_LR027880_1_1264

39. L-ribulose-phosphate 4-epimerase, EC 5.1.3.4
   L-Ribulose 5-phosphate <-> D-Xylulose 5-phosphate  (cytosol)
   Genes: NZ_LR027880_1_1269

40. 6-phospho-beta-glucosidase
   H2O + 6pgg c -> D-Glucose 6-phosphate + D-Glucose  (cytosol)

41. 3,5-cyclic-nucleotide phosphodiesterase
   H2O + Cyclic diguanosine monophosphate -> H+ + 5-Phosphoguanylyl(3->5)guanosine  (cytosol)
   Genes: NZ_LR027880_1_1025 or NZ_LR027880_1_1077 or NZ_LR027880_1_1359 or NZ_LR027880_1_2759 or NZ_LR027880_1_3359 or NZ_LR027880_1_363 or NZ_LR027880_1_4061 or NZ_LR027880_1_831 or NZ_LR027880_1_913

42. Deoxyribokinase, EC 2.7.1.15
   ATP + Deoxyribose -> 2-Deoxy-D-ribose 5-phosphate + ADP + H+  (cytosol)
   Genes: NZ_LR027880_1_669

43. Phosphopentomutase 2 (deoxyribose), EC 5.4.2.7
   2-Deoxy-D-ribose 1-phosphate <-> 2-Deoxy-D-ribose 5-phosphate  (cytosol)
   Genes: NZ_LR027880_1_1668

44. Beta-fructofuranosidase, EC 3.2.1.26
   H2O + Sucrose 6-phosphate -> D-Fructose + D-Glucose 6-phosphate  (cytosol)
   Genes: NZ_LR027880_1_1741

45. Fructose-1-phosphate kinase, EC 2.7.1.56
   ATP + D-Fructose 1-phosphate -> ADP + D-Fructose 1,6-bisphosphate + H+  (cytosol)
   Genes: NZ_LR027880_1_3852

46. Glycerol-2-phosphate phosphatase, EC 3.1.3.19
   Glycerol 2-phosphate + H2O -> Glycerol + Phosphate  (cytosol)
   Genes: NZ_LR027880_1_1144

47. A-galactosidase (melibiose), EC 3.2.1.22
   H2O + Melibiose -> D-Galactose + D-Glucose  (cytosol)
   Genes: NZ_LR027880_1_1062 or NZ_LR027880_1_1539 or NZ_LR027880_1_2640 or NZ_LR027880_1_3367

48. Galactokinase, EC 2.7.1.6
   ATP + D-Galactose <-> ADP + Alpha-D-Galactose 1-phosphate + H+  (cytosol)
   Genes: NZ_LR027880_1_1168

49. UDPglucose--hexose-1-phosphate uridylyltransferase, EC 2.7.7.12
   Alpha-D-Galactose 1-phosphate + UDPglucose <-> D-Glucose 1-phosphate + UDPgalactose  (cytosol)

50. UDPglucose 4-epimerase, EC 5.1.3.2
   UDPglucose <-> UDPgalactose  (cytosol)
   Genes: NZ_LR027880_1_2095 or NZ_LR027880_1_3640 or NZ_LR027880_1_3649 or NZ_LR027880_1_783

51. Galactitol-1-phosphate dehydrogenase, EC 1.1.1.251, 1.1.1.
   Galactitol 1-phosphate + NAD+ <-> H+ + NADH + D-Tagatose 6-phosphate  (cytosol)

52. Phosphofructokinase, EC 2.7.1.56
   ATP + D-Tagatose 6-phosphate -> ADP + H+ + D-Tagatose 1,6-biphosphate  (cytosol)
   Genes: NZ_LR027880_1_1093 or NZ_LR027880_1_149

53. Tagatose-bisphosphate aldolase, EC 4.1.2.40
   D-Tagatose 1,6-biphosphate <-> Dihydroxyacetone phosphate + Glyceraldehyde 3-phosphate  (cytosol)

54. Alkaline phosphatase, EC 3.1.3.2
   Dihydroxyacetone phosphate + H2O -> Dihydroxyacetone + Phosphate  (cytosol)

55. Dihydroxyacetone phosphotransferase, EC 2.7.1.121
   Dihydroxyacetone + Phosphoenolpyruvate -> Dihydroxyacetone phosphate + Pyruvate  (cytosol)
   Genes: NZ_LR027880_1_3849 and NZ_LR027880_1_3850

56. Rhamnulose-1-phosphate aldolase, EC 4.1.2.19
   L-Rhamnulose 1-phosphate <-> Dihydroxyacetone phosphate + L-Lactaldehyde  (cytosol)

57. Lactaldehyde dehydrogenase, EC 1.2.1.22
   H2O + L-Lactaldehyde + NAD+ -> 2 H+ + L-Lactate + NADH  (cytosol)

58. Lacaldehyde reductase (S-propane-1,2-diol forming), EC 1.1.1.77
   H+ + L-Lactaldehyde + NADH <-> (S)-Propane-1,2-diol + NAD+  (cytosol)
   Genes: NZ_LR027880_1_1262

59. Glucuronate isomerase (D-glucuronate), EC 5.3.1.12
   D-Glucuronate <-> D-Fructuronate  (cytosol)
   Genes: NZ_LR027880_1_1800

60. Mannonate oxidoreductase, EC 1.1.1.57
   D-Mannonate + NAD+ <-> D-Fructuronate + H+ + NADH  (cytosol)
   Genes: NZ_LR027880_1_692

61. Glucuronate isomerase (D-galacturonate), EC 5.3.1.12
   D-Galacturonate <-> D-Tagaturonate  (cytosol)
   Genes: NZ_LR027880_1_1800

62. Tagaturonate reductase, EC 1.1.1.58
   D-Altronate + NAD+ <-> H+ + NADH + D-Tagaturonate  (cytosol)
   Genes: NZ_LR027880_1_1802

63. 3-hydroxyadipyl-CoA dehydrogenase (NAD+), EC 1.1.1.35
   (3S)-3-Hydroxyadipyl-CoA + NAD+ <-> H+ + NADH + 3-Oxoadipyl-CoA  (cytosol)

64. Ketoinositol reductase
   Myo-Inositol + NADP+ <-> H+ + NADPH + 2-Inosose  (cytosol)
   Genes: NZ_LR027880_1_20

65. B-galactosidase, EC 3.2.1.23
   H2O + Lactose -> D-Galactose + D-Glucose  (cytosol)
   Genes: NZ_LR027880_1_1148 or NZ_LR027880_1_1166 or NZ_LR027880_1_1733 or NZ_LR027880_1_2443 or NZ_LR027880_1_3097 or NZ_LR027880_1_3712

66. B-galactosidase, EC 3.2.1.23
   H2O + Lactose -> D-Galactose + D-Glucose  (periplasm)
   Genes: NZ_LR027880_1_3712

67. 2-O-alpha-mannosyl-6-phosphate-D-glycerate hydrolase, EC 3.2.1.170
   H2O + 2(alpha-D-Mannosyl-6-phosphate)-D-glycerate -> (R)-Glycerate + D-Mannose 6-phosphate  (cytosol)
   Genes: NZ_LR027880_1_218

68. Tartronate semialdehyde reductase, EC 1.1.1.60
   2-Hydroxy-3-oxopropanoate + H+ + NADH <-> (R)-Glycerate + NAD+  (cytosol)

69. Mannose 6-phosphate phosphatase
   H2O + D-Mannose 6-phosphate -> D-Mannose + Phosphate  (cytosol)
   Genes: NZ_LR027880_1_48

70. Hexokinase (D-mannose:ATP), EC 2.7.1.7
   ATP + D-Mannose -> ADP + H+ + D-Mannose 6-phosphate  (cytosol)

71. Phosphomannomutase, EC 5.4.2.8
   D-Mannose 1-phosphate <-> D-Mannose 6-phosphate  (cytosol)
   Genes: NZ_LR027880_1_1061

72. Methylmalonyl-CoA decarboxylase, EC 4.1.1.9
   H+ + (S)-Methylmalonyl-CoA -> CO2 + Propanoyl-CoA  (cytosol)

73. D-mannonate hydrolyase, EC 4.2.1.8
   D-Mannonate -> 2-Dehydro-3-deoxy-D-gluconate + H2O  (cytosol)
   Genes: NZ_LR027880_1_3913 or NZ_LR027880_1_686

74. Maltose trehalose isomerase, EC 5.4.99.16
   Trehalose <-> Maltose  (cytosol)

75. Amylomaltase (maltotriose), EC 2.4.1.25
   Maltose + Maltotriose -> D-Glucose + Maltotetraose  (cytosol)
   Genes: NZ_LR027880_1_1557

76. Amylomaltase (maltotetraose), EC 2.4.1.25
   Maltose + Maltotetraose -> D-Glucose + Maltopentaose  (cytosol)
   Genes: NZ_LR027880_1_1557

77. Amylomaltase (maltopentaose), EC 2.4.1.25
   Maltose + Maltopentaose -> D-Glucose + Maltohexaose  (cytosol)
   Genes: NZ_LR027880_1_1557

78. Amylomaltase (maltohexaose), EC 2.4.1.25
   Maltose + Maltohexaose -> D-Glucose + Maltoheptaose  (cytosol)
   Genes: NZ_LR027880_1_1557

79. Maltodextrin glucosidase (maltoheptaose), EC 3.2.1.20
   H2O + Maltoheptaose -> D-Glucose + Maltohexaose  (cytosol)
   Genes: NZ_LR027880_1_1090 or NZ_LR027880_1_2640 or NZ_LR027880_1_3367

80. Maltodextrin glucosidase (maltohexaose), EC 3.2.1.20
   H2O + Maltohexaose -> D-Glucose + Maltopentaose  (cytosol)
   Genes: NZ_LR027880_1_1090 or NZ_LR027880_1_2640 or NZ_LR027880_1_3367

81. Maltodextrin glucosidase (maltopentaose), EC 3.2.1.74
   H2O + Maltopentaose -> D-Glucose + Maltotetraose  (cytosol)
   Genes: NZ_LR027880_1_1090 or NZ_LR027880_1_2640 or NZ_LR027880_1_3367

82. Maltodextrin glucosidase (maltotetraose)
   H2O + Maltotetraose -> D-Glucose + Maltotriose  (cytosol)
   Genes: NZ_LR027880_1_1090 or NZ_LR027880_1_2640 or NZ_LR027880_1_3367 or NZ_LR027880_1_3990

83. Maltodextrin glucosidase (maltotriose), EC 3.2.1.20
   H2O + Maltotriose -> D-Glucose + Maltose  (cytosol)
   Genes: NZ_LR027880_1_1090 or NZ_LR027880_1_2640 or NZ_LR027880_1_3367 or NZ_LR027880_1_3990

84. 2-Oxobutanoate formate lyase, EC 2.3.1.54
   2-Oxobutanoate + CoA -> Formate + Propanoyl-CoA  (cytosol)
   Genes: NZ_LR027880_1_3312

85. Phosphoglycolate phosphatase, EC 3.1.3.18
   2-Phosphoglycolate + H2O -> Glycolate + Phosphate  (cytosol)
   Genes: NZ_LR027880_1_2659 or NZ_LR027880_1_2809 or NZ_LR027880_1_3705 or NZ_LR027880_1_829

86. Glycolate oxidase
   Glycolate + Menaquinone 8 -> Glyoxylate + Menaquinol 8  (cytosol)

87. Glycolate oxidase
   2-Demethylmenaquinone 8 + Glycolate -> 2-Demethylmenaquinol 8 + Glyoxylate  (cytosol)

88. Phosphopentomutase, EC 5.4.2, 5.4.2.2, 5.4.2.7
   Alpha-D-Ribose 1-phosphate <-> Alpha-D-Ribose 5-phosphate  (cytosol)
   Genes: NZ_LR027880_1_1668

89. Ribose 5-phosphate phosphatase
   H2O + Alpha-D-Ribose 5-phosphate -> Phosphate + D-Ribose  (cytosol)
   Genes: NZ_LR027880_1_48

90. Ribokinase, EC 2.7.1.15
   ATP + D-Ribose -> ADP + H+ + Alpha-D-Ribose 5-phosphate  (cytosol)
   Genes: NZ_LR027880_1_669

91. L-rhamnose isomerase, EC 5.3.1.14
   L-Rhamnose <-> L-Rhamnulose  (cytosol)

92. Rhamnulokinase, EC 2.7.1.5
   ATP + L-Rhamnulose -> ADP + H+ + L-Rhamnulose 1-phosphate  (cytosol)

93. Sucrose hydrolyzing enzyme, EC 3.2.1.48
   H2O + Sucrose -> D-Fructose + D-Glucose  (cytosol)
   Genes: NZ_LR027880_1_1090 or NZ_LR027880_1_1741 or NZ_LR027880_1_3926

94. L(+)-tartrate dehydratase, EC 4.2.1.32
   L-tartrate -> H2O + Oxaloacetate  (cytosol)
   Genes: NZ_LR027880_1_3985 or (NZ_LR027880_1_3985 and NZ_LR027880_1_3986)

95. Taurine dioxygenase, EC 1.14.11.17
   2-Oxoglutarate + O2 + Taurine -> Aminoacetaldehyde + CO2 + H+ + Sulfite + Succinate  (cytosol)

96. Trehalose-6-phosphate hydrolase, EC 3.2.1.93
   H2O + Alpha,alpha'-Trehalose 6-phosphate -> D-Glucose 6-phosphate + D-Glucose  (cytosol)
   Genes: NZ_LR027880_1_2122 or NZ_LR027880_1_3924

97. Alpha,alpha-trehalase, EC 3.2.1.28
   H2O + Trehalose -> 2 D-Glucose  (cytosol)

98. Xylose isomerase, EC 5.3.1.5
   D-Xylose <-> D-Xylulose  (cytosol)

99. Xylulokinase, EC 2.7.1.17
   ATP + D-Xylulose -> ADP + H+ + D-Xylulose 5-phosphate  (cytosol)
   Genes: NZ_LR027880_1_1232

100. L-xylulokinase, EC 2.7.1.53
   ATP + L-Xylulose -> ADP + H+ + L-Xylulose 5-phosphate  (cytosol)

101. L-xylulose 5-phosphate 3-epimerase, EC 5.1.3.22
   L-Xylulose 5-phosphate -> L-Ribulose 5-phosphate  (cytosol)
   Genes: NZ_LR027880_1_1269